# Cardiolipin Biosynthesis CL(20:5(5Z,8Z,11Z,14Z,17Z)/18:0/16:0/22:5(4Z,7Z,10Z,13Z,16Z)) (SMP0238720)

Organism: Homo sapiens
Category: Metabolite Pathway / Metabolic

## Description
Cardiolipin (CL) is an important component of the inner mitochondrial membrane where it constitutes about 20% of the total lipid composition. It is essential for the optimal function of numerous enzymes that are involved in mitochondrial energy metabolism (Wikipedia). Cardiolipin biosynthesis occurs mainly in the mitochondria, but there also exists an alternative synthesis route for CDP-diacylglycerol that takes place in the endoplasmic reticulum. This second route may supplement this pathway. All membrane-localized enzymes are coloured dark green in the image. First, dihydroxyacetone phosphate (or glycerone phosphate) from glycolysis is used by the cytosolic enzyme glycerol-3-phosphate dehydrogenase [NAD(+)] to synthesize sn-glycerol 3-phosphate. Second, the mitochondrial outer membrane enzyme glycerol-3-phosphate acyltransferase esterifies an acyl-group to the sn-1 position of sn-glycerol 3-phosphate to form 1-acyl-sn-glycerol 3-phosphate (lysophosphatidic acid or LPA). Third, the enzyme 1-acyl-sn-glycerol-3-phosphate acyltransferase converts LPA into phosphatidic acid (PA or 1,2-diacyl-sn-glycerol 3-phosphate) by esterifying an acyl-group to the sn-2 position of the glycerol backbone. PA is then transferred to the inner mitochondrial membrane to continue cardiolipin synthesis. Fourth, magnesium-dependent phosphatidate cytidylyltransferase catalyzes the conversion of PA into CDP-diacylglycerol. Fifth, CDP-diacylglycerol--glycerol-3-phosphate 3-phosphatidyltransferase synthesizes phosphatidylglycerophosphate (PGP). Sixth, phosphatidylglycerophosphatase and protein-tyrosine phosphatase dephosphorylates PGP to form phosphatidylglycerol (PG). Last, cardiolipin synthase catalyzes the synthesis of cardiolipin by transferring a phosphatidyl group from a second CDP-diacylglycerol to PG. It requires a divalent metal cation cofactor.

## Reactions among these elements
1. Dihydroxyacetone phosphate + NADH => Glycerol 3-phosphate + NAD; catalysed by Glycerol-3-phosphate dehydrogenase [NAD(+)], cytoplasmic (GPD1)
2. Eicosapentaenoyl-CoA + Glycerol 3-phosphate => Coenzyme A + LysoPA(20:5(5Z,8Z,11Z,14Z,17Z)/0:0); catalysed by Glycerol-3-phosphate acyltransferase (GPAM)

## Proteins
Glycerol-3-phosphate dehydrogenase [NAD(+)], cytoplasmic (GPD1, P21695); 1-Acyl-sn-glycerol-3-phosphate acyltransferase epsilon (AGPAT5, Q9NUQ2); Phosphatidate cytidylyltransferase 2 (CDS2, O95674); CDP-diacylglycerol--glycerol-3-phosphate 3-phosphatidyltransferase, mitochondrial (PGS1, Q32NB8); Phosphatidylglycerophosphatase and protein-tyrosine phosphatase 1 (PTPMT1, Q8WUK0); Cardiolipin synthase (CRLS1, Q9UJA2); Glycerol-3-phosphate acyltransferase

## Genes in the diagram
GPAM

## Metabolites
CDP-DG(16:0/22:5(4Z,7Z,10Z,13Z,16Z)); Coenzyme A; Cytidine monophosphate; Cytidine triphosphate; Dihydroxyacetone phosphate; Eicosapentaenoyl-CoA; Glycerol 3-phosphate; Hydrogen Ion; LysoPA(20:5(5Z,8Z,11Z,14Z,17Z)/0:0); NAD; NADH; PA(20:5(5Z,8Z,11Z,14Z,17Z)/18:0); PG(16:0/16:0); Phosphate; Pyrophosphate; Stearoyl-CoA; Water

## References
PMID 16678169, PMID 21173190, PMID 22409430, PMID 18238778, PMID 16460752, PMID 24549054, PMID 7772607, PMID 14702039, PMID 17974005